AGORA 1.03 Aeromonas caviae Ae398: Urea cycle
Organism: Aeromonas caviae Ae398
7 reactions and 9 genes.

1. N-acetylglutamate synthase, EC 2.3.1.1
   Acetyl-CoA + L-glutamate(1-) -> N-acetyl-L-glutamate(2-) + CoA + H+  (cytosol)
   Genes: 878320.4.peg.2171

2. Acetylornithine deacetylase, reversible
   N(2)-acetyl-L-ornithine + H2O <-> acetate + Ornithine  (cytosol)
   Genes: g.3542.peg.2127 or g.3542.peg.2000

3. L Citrulline N5 carbamoyldihydrolase
   L-citrulline + H2O + 2 H+ <-> CO2 + Ammonium + Ornithine  (cytosol)
   Genes: g.3542.peg.1318

4. ornithine carbamoyltransferase, EC 2.1.3.3
   Carbamoyl phosphate + Ornithine <-> L-citrulline + H+ + phosphate  (cytosol)
   Genes: g.3542.peg.2554 or g.3542.peg.3881

5. Ornithine Decarboxylase, EC 4.1.1.17
   H+ + Ornithine -> CO2 + Putrescine  (cytosol)
   Genes: g.3542.peg.717 or g.3542.peg.3058

6. N-acetyl-g-glutamyl-phosphate reductase, EC 1.2.1.38
   2-acetamido-5-oxopentanoate + NADP+ + phosphate <-> N-acetyl-L-gamma-glutamyl phosphate(3-) + H+ + NADPH  (cytosol)
   Genes: 878320.4.peg.3572

7. L-Glutamate 5-Semialdehyde Dehydratase (Spontaneous)
   L-Glutamate 5-semialdehyde -> 1-Pyrroline-5-carboxylate + H2O + H+  (cytosol)
   Genes: unknown gene